Cardiolipin Biosynthesis CL(16:1(9Z)/20:3(11Z,14Z,17Z)/20:5(5Z,8Z,11Z,14Z,17Z)/20:2(11Z,14Z)) (SMP0641919)

Organism: Rattus norvegicus
Category: Metabolite Pathway / Metabolic

Description
Cardiolipin (CL) is an important component of the inner mitochondrial membrane where it constitutes about 20% of the total lipid composition. It is essential for the optimal function of numerous enzymes that are involved in mitochondrial energy metabolism (Wikipedia). Cardiolipin biosynthesis occurs mainly in the mitochondria, but there also exists an alternative synthesis route for CDP-diacylglycerol that takes place in the endoplasmic reticulum. This second route may supplement this pathway. All membrane-localized enzymes are coloured dark green in the image. First, dihydroxyacetone phosphate (or glycerone phosphate) from glycolysis is used by the cytosolic enzyme glycerol-3-phosphate dehydrogenase [NAD(+)] to synthesize sn-glycerol 3-phosphate. Second, the mitochondrial outer membrane enzyme glycerol-3-phosphate acyltransferase esterifies an acyl-group to the sn-1 position of sn-glycerol 3-phosphate to form 1-acyl-sn-glycerol 3-phosphate (lysophosphatidic acid or LPA). Third, the enzyme 1-acyl-sn-glycerol-3-phosphate acyltransferase converts LPA into phosphatidic acid (PA or 1,2-diacyl-sn-glycerol 3-phosphate) by esterifying an acyl-group to the sn-2 position of the glycerol backbone. PA is then transferred to the inner mitochondrial membrane to continue cardiolipin synthesis. Fourth, magnesium-dependent phosphatidate cytidylyltransferase catalyzes the conversion of PA into CDP-diacylglycerol. Fifth, CDP-diacylglycerol--glycerol-3-phosphate 3-phosphatidyltransferase synthesizes phosphatidylglycerophosphate (PGP). Sixth, phosphatidylglycerophosphatase and protein-tyrosine phosphatase dephosphorylates PGP to form phosphatidylglycerol (PG). Last, cardiolipin synthase catalyzes the synthesis of cardiolipin by transferring a phosphatidyl group from a second CDP-diacylglycerol to PG. It requires a divalent metal cation cofactor.

References
PMID 15057822, PMID 22673903, PMID 15489334, PMID 15632090